Fatty Acid Biosynthesis FASII in Geobacillus kaustophilus HTA426
Subsystem of Geobacillus kaustophilus HTA426 SEED model (ModelSEED/ProjectNotebooks), a genome-scale metabolic model of Geobacillus kaustophilus HTA426. It holds 40 reactions and 19 genes.

- (R)-3-Hydroxydecanoyl-[acyl-carrier protein] <-> H2O + (2E)-Decenoyl-[acp] in the cytosol. (3R)-3-Hydroxybutanoyl-[acyl-carrier-protein] hydro-lyase (EC 2.3.1.85), encoded by peg.3371.
- NADPH + H+ + (2E)-Decenoyl-[acp] -> NADP + Decanoyl-ACP in the cytosol. Decanoyl-[acyl-carrier protein]:malonyl-CoA (EC 1.3.1.10), encoded by peg.2031.
- H+ + Decanoyl-ACP + Malonyl-acyl-carrierprotein- -> CO2 + 3-oxododecanoyl-acp + ACP in the cytosol. Decanoyl-[acyl-carrier protein]:malonyl-[acyl-carrier-protein] (EC 2.3.1.41), encoded by peg.1497 and peg.1498.
- NADP + D-3-Hydroxydodecanoyl-[acp] <-> NADPH + H+ + 3-oxododecanoyl-acp in the cytosol. (3R)-3-Hydroxydodecanoyl-[acyl-carrier-protein]:NADP+ oxidoreductase (EC 1.1.1.100), encoded by (peg.1942) or (peg.2290) or (peg.2939) or (peg.320) or (peg.504).
- Acetyl-CoA + ACP <-> CoA + Acetyl-ACP in the cytosol. acetyl-CoA:[acyl-carrier-protein] S-acetyltransferase (EC 2.3.1.38), encoded by peg.1497 and peg.1498.
- H+ + Malonyl-acyl-carrierprotein- + Acetyl-ACP -> CO2 + Acetoacetyl-ACP + ACP in the cytosol. Acyl-[acyl-carrier-protein]:malonyl-[acyl-carrier-protein] (EC 2.3.1.41), encoded by peg.1497 and peg.1498.
- NADP + (R)-3-Hydroxybutanoyl-[acyl-carrier protein] <-> NADPH + H+ + Acetoacetyl-ACP in the cytosol. (3R)-3-Hydroxybutanoyl-[acyl-carrier protein]:NADP+ oxidoreductase (EC 1.1.1.100), encoded by (peg.1942) or (peg.2290) or (peg.2939) or (peg.320) or (peg.504).
- CoA + apo-ACP <-> Adenosine 3-5-bisphosphate + ACP in the cytosol. CoA:apo-[acyl-carrier-protein] pantetheinephosphotransferase (EC 2.7.8.7), encoded by peg.1563.
- Malonyl-CoA + ACP <-> CoA + Malonyl-acyl-carrierprotein- in the cytosol. malonyl-ACP:[acyl-carrier-protein] transferase (EC 2.3.1.0), encoded by peg.2289.
- H+ + Butyryl-ACP + Malonyl-acyl-carrierprotein- -> CO2 + 3-Oxohexanoyl-[acp] + ACP in the cytosol. butyryl-[acyl-carrier protein]:malonyl-[acyl-carrier-protein] (EC 2.3.1.41), encoded by peg.1497 and peg.1498.
- NADP + D-3-Hydroxyhexanoyl-[acp] <-> NADPH + H+ + 3-Oxohexanoyl-[acp] in the cytosol. (3R)-3-Hydroxyhexanoyl-[acyl-carrier-protein]:NADP+ oxidoreductase (EC 1.1.1.100), encoded by (peg.1942) or (peg.2290) or (peg.2939) or (peg.320) or (peg.504).
- H+ + Myristoyl-ACP + Malonyl-acyl-carrierprotein- -> CO2 + 3-oxohexadecanoyl-acp + ACP in the cytosol. Tetradecanoyl-[acyl-carrier protein]:malonyl-[acyl-carrier-protein] (EC 2.3.1.41), encoded by peg.1497 and peg.1498.
- NADP + R-3-hydroxypalmitoyl-acyl-carrierprotein- <-> NADPH + H+ + 3-oxohexadecanoyl-acp in the cytosol. (3R)-3-Hydroxypalmitoyl-[acyl-carrier-protein]:NADP+ oxidoreductase (EC 1.1.1.100), encoded by (peg.1942) or (peg.2290) or (peg.2939) or (peg.320) or (peg.504).
- H+ + Hexanoyl-ACP + Malonyl-acyl-carrierprotein- -> CO2 + 3-oxooctanoyl-acp + ACP in the cytosol. hexanoyl-[acyl-carrier protein]:malonyl-[acyl-carrier-protein] (EC 2.3.1.41), encoded by peg.1497 and peg.1498.
- NADP + (R)-3-Hydroxyoctanoyl-[acyl-carrier protein] <-> NADPH + H+ + 3-oxooctanoyl-acp in the cytosol. (3R)-3-Hydroxyoctanoyl-[acyl-carrier-protein]:NADP+ oxidoreductase (EC 1.1.1.100), encoded by (peg.1942) or (peg.2290) or (peg.2939) or (peg.320) or (peg.504).
- H+ + Dodecanoyl-ACP + Malonyl-acyl-carrierprotein- -> CO2 + 3-oxotetradecanoyl-acp + ACP in the cytosol. dodecanoyl-[acyl-carrier-protein]:malonyl-[acyl-carrier-protein] (EC 2.3.1.41), encoded by peg.1497 and peg.1498.
- NADP + HMA <-> NADPH + H+ + 3-oxotetradecanoyl-acp in the cytosol. (3R)-3-Hydroxytetradecanoyl-[acyl-carrier-protein]:NADP+ (EC 1.1.1.100), encoded by (peg.1942) or (peg.2290) or (peg.2939) or (peg.320) or (peg.504).
- H+ + Octanoyl-ACP + Malonyl-acyl-carrierprotein- -> CO2 + 3-oxodecanoyl-acp + ACP in the cytosol. Octanoyl-[acyl-carrier protein]:malonyl-[acyl-carrier-protein] (EC 2.3.1.41), encoded by peg.1497 and peg.1498.
- NADP + (R)-3-Hydroxydecanoyl-[acyl-carrier protein] <-> NADPH + H+ + 3-oxodecanoyl-acp in the cytosol. (3R)-3-Hydroxydecanoyl-[acyl-carrier-protein]:NADP+ oxidoreductase (EC 1.1.1.100), encoded by (peg.1942) or (peg.2290) or (peg.2939) or (peg.320) or (peg.504).
- NADH + H+ + (2E)-Decenoyl-[acp] -> NAD + Decanoyl-ACP in the cytosol. Decanoyl-[acyl-carrier protein]:malonyl-CoA (EC 1.3.1.9), encoded by peg.1524.
- D-3-Hydroxyhexanoyl-[acp] <-> H2O + (2E)-Hexenoyl-[acp] in the cytosol. (3R)-3-Hydroxybutanoyl-[acyl-carrier-protein] hydro-lyase (EC 2.3.1.85), encoded by peg.3371.
- NADPH + H+ + (2E)-Hexenoyl-[acp] -> NADP + Hexanoyl-ACP in the cytosol. Hexanoyl-[acyl-carrier protein]:oxoacyl- and enoyl-reducing and (EC 1.3.1.10), encoded by peg.2031.
- NADH + H+ + (2E)-Hexenoyl-[acp] -> NAD + Hexanoyl-ACP in the cytosol. Hexanoyl-[acyl-carrier protein]:malonyl-CoA (EC 1.3.1.9), encoded by peg.1524.
- HMA <-> H2O + (2E)-Tetradecenoyl-[acp] in the cytosol. (3R)-3-Hydroxypalmitoyl-[acyl-carrier-protein] hydro-lyase (EC 2.3.1.85), encoded by peg.3371.
- NADH + H+ + (2E)-Tetradecenoyl-[acp] -> NAD + Myristoyl-ACP in the cytosol. Tetradecanoyl-[acyl-carrier protein]:malonyl-CoA (EC 1.3.1.9), encoded by peg.1524.
- NADPH + H+ + (2E)-Tetradecenoyl-[acp] -> NADP + Myristoyl-ACP in the cytosol. Tetradecanoyl-[acyl-carrier protein]:malonyl-CoA (EC 1.3.1.10), encoded by peg.2031.
- (R)-3-Hydroxyoctanoyl-[acyl-carrier protein] <-> H2O + (2E)-Octenoyl-[acp] in the cytosol. (3R)-3-Hydroxybutanoyl-[acyl-carrier-protein] hydro-lyase (EC 2.3.1.85), encoded by peg.3371.
- NADPH + H+ + (2E)-Octenoyl-[acp] -> NADP + Octanoyl-ACP in the cytosol. Octanoyl-[acyl-carrier protein]:malonyl-CoA (EC 1.3.1.10), encoded by peg.2031.
- NADH + H+ + (2E)-Octenoyl-[acp] -> NAD + Octanoyl-ACP in the cytosol. Octanoyl-[acyl-carrier protein]:malonyl-CoA (EC 1.3.1.9), encoded by peg.1524.
- R-3-hydroxypalmitoyl-acyl-carrierprotein- <-> H2O + (2E)-Hexadecenoyl-[acp] in the cytosol. (3R)-3-Hydroxypalmitoyl-[acyl-carrier-protein] hydro-lyase (EC 2.3.1.85), encoded by peg.3371.
- NADH + H+ + (2E)-Hexadecenoyl-[acp] -> NAD + hexadecanoyl-acp in the cytosol. Hexadecanoyl-[acyl-carrier protein]:malonyl-CoA (EC 1.3.1.9), encoded by peg.1524.
- NADPH + H+ + (2E)-Hexadecenoyl-[acp] -> NADP + hexadecanoyl-acp in the cytosol. Hexadecanoyl-[acyl-carrier protein:malonyl-CoA (EC 1.3.1.10), encoded by peg.2031.
- (R)-3-Hydroxybutanoyl-[acyl-carrier protein] <-> H2O + But-2-enoyl-[acyl-carrier protein] in the cytosol. (3R)-3-Hydroxybutanoyl-[acyl-carrier-protein] hydro-lyase (EC 4.2.1.58), encoded by peg.3371.
- NADH + H+ + But-2-enoyl-[acyl-carrier protein] -> NAD + Butyryl-ACP in the cytosol. Butyryl-[acyl-carrier protein]:malonyl-CoA (EC 1.3.1.9), encoded by peg.1524.
- NADPH + H+ + But-2-enoyl-[acyl-carrier protein] -> NADP + Butyryl-ACP in the cytosol. Butyryl-[acyl-carrier protein]:malonyl-CoA (EC 1.3.1.10), encoded by peg.2031.
- D-3-Hydroxydodecanoyl-[acp] <-> H2O + (2E)-Dodecenoyl-[acp] in the cytosol. (3R)-3-Hydroxybutanoyl-[acyl-carrier-protein] hydro-lyase (EC 2.3.1.85), encoded by peg.3371.
- NADH + H+ + (2E)-Dodecenoyl-[acp] -> NAD + Dodecanoyl-ACP in the cytosol. Dodecanoyl-[acyl-carrier protein]:malonyl-CoA (EC 1.3.1.9), encoded by peg.1524.
- NADPH + H+ + (2E)-Dodecenoyl-[acp] -> NADP + Dodecanoyl-ACP in the cytosol. Dodecanoyl-[acyl-carrier protein]: malonyl-CoA (EC 1.3.1.10), encoded by peg.2031.
- Acetyl-CoA + Carboxybiotin-carboxyl-carrier protein <-> Malonyl-CoA + Holo-[carboxylase] in the cytosol. Acetyl-CoA:carbon-dioxide ligase (ADP-forming) (EC 6.4.1.2), encoded by (peg.1208) or (peg.2896 and peg.2897) or (peg.984).
- ATP + H2CO3 + Holo-[carboxylase] <-> ADP + Phosphate + H+ + Carboxybiotin-carboxyl-carrier protein in the cytosol. biotin-carboxyl-carrier-protein:carbon-dioxide ligase (ADP-forming) (EC 6.3.4.14), encoded by peg.1144 and peg.1237 and peg.1240.